One subsystem of AGORA2 Bacillus cereus VD022, a genome-scale metabolic model of Bacillus cereus VD022, version 2.01: 20 reactions and 58 genes.

- alpha-Amino acid + H2O + NADP+ <=> 2-Oxocarboxylate + NADPH + Ammonium in the cytosol. alpha-amino acid:NADP+ oxidoreductase (deaminating), encoded by WP_000171355.1 or IC1_RS03855.
- H2O + L-2-Amino acid + NAD+ <=> 2-Oxocarboxylate + NADH + Ammonium in the cytosol. L-amino-aicd:NAD+ oxidoreductase (deaminating), encoded by WP_000171355.1 or IC1_RS03855.
- D-Amino acid + H+ + Pyruvate <=> 2-Oxocarboxylate + D-alanine in the cytosol. D-Amino acid:pyruvate aminotransferase, encoded by WP_000312919.1 or WP_000648395.1.
- ADP + beta-L-Aldose 1-phosphate <=> ADP-aldose + phosphate in the cytosol. ADP:alpha-D-aldose-1-phosphate adenylyltransferase, encoded by WP_000108784.1.
- Amide + H2O <=> R total + Ammonium in the cytosol. Amide hydrolase, encoded by (IC1_RS13260 or WP_001067752.1 or IC1_RS24860 or WP_000436696.1) or (IC1_RS15245 or WP_000337589.1) or (IC1_RS09645 or WP_000346246.1 or WP_000768732.1 or WP_000844642.1 or IC1_RS08490 or IC1_RS11070).
- 2,3-bisphosphonato-D-glycerate(5-) + ATP + H+ <=> ADP + Cyclic 2,3-bisphospho-D-glycerate + phosphate in the cytosol. cyclic 2,3-diphosphoglycerate synthase, encoded by IC1_RS31815 or WP_000488386.1.
- 2-Deoxyribonucleoside triphosphate + H2O + Oxidized thioredoxin <=> Ribonucleoside triphosphate + Reduced thioredoxin in the cytosol. 2-Deoxyribonucleoside triphosphate:oxydized-thioredoxin 2-oxidoreductase, encoded by WP_000940082.1.
- L-arginine + Glyceraldehyde 3-phosphate <=> H+ + L-N2-(2-Carboxyethyl)arginine + phosphate in the cytosol. D-Glyceraldehyde 3-phosphate phosphatase, encoded by IC1_RS23625 or WP_000411275.1 or IC1_RS23855 or WP_000413247.1.
- CO2 + H2O <=> H+ + Bicarbonate in the cytosol. Carboxylic Acid Dissociation (EC 4.2.1.1), encoded by WP_000926482.1 or WP_000838173.1 or IC1_RS26080 or IC1_RS00450 or WP_001086244.1 or IC1_RS09070.
- Peptidylproline-(Omega=0) <=> Peptidylproline-(Omega=180) in the cytosol. Peptidylproline Cis-Trans-Isomerase (EC 5.2.1.8), encoded by WP_000710062.1 or WP_001214385.1 or WP_002082628.1 or WP_000727350.1.
- 2-Hydroxymethylnaphthalene + NAD+ <=> 2-Naphthaldehyde + H+ + NADH in the cytosol. alcohol:NAD+ oxidoreductase, encoded by IC1_RS13400 or WP_000901741.1 or WP_000644524.1 or WP_001158664.1 or IC1_RS02850 or WP_000642190.1 or WP_002082732.1 or WP_000645238.1 or IC1_RS11565.
- 1-Hydroxymethylnaphthalene + NAD+ <=> 1-Naphthaldehyde + H+ + NADH in the cytosol. alcohol:NAD+ oxidoreductase, encoded by WP_000901741.1 or WP_000644524.1 or IC1_RS13400 or WP_000642190.1 or WP_001158664.1 or IC1_RS02850 or WP_000645238.1 or IC1_RS11565 or WP_002082732.1.
- Primary alcohol + NAD+ <=> Aldehyde + H+ + NADH in the cytosol. primary_alcohol:NAD+ oxidoreductase, encoded by WP_000644524.1 or WP_000901741.1 or IC1_RS13400 or WP_000642190.1 or IC1_RS02850 or WP_001158664.1 or IC1_RS11565 or WP_000645238.1 or WP_002082732.1.
- Aldehyde + H2O + O2 => R total + Hydrogen peroxide + H+ in the cytosol. Aldehyde:oxygen oxidoreductase, encoded by WP_000085130.1.
- [Acetyl-CoA carboxylase] phosphate + H2O <=> [Acetyl-CoA carboxylase] + H+ + phosphate in the cytosol. [Acetyl-CoA carboxylase] phosphate phosphohydrolase, encoded by WP_000437798.1 or WP_000832377.1.
- Hydrogen peroxide + methanol => formaldehyde + 2 H2O in the cytosol. Peroxidase (Multiple Substrates) (EC 1.11.1.21, 1.11.1.6, 1.11.1.7), encoded by WP_000500352.1 or IC1_RS15855 or IC1_RS14510 or WP_000344195.1 or WP_001069166.1 or IC1_RS09790 or IC1_RS00575.
- Secondary alcohol + NAD+ <=> H+ + Ketone + NADH in the cytosol. Secondary_alcohol:NAD+ oxidoreductase, encoded by IC1_RS13400 or WP_000644524.1 or WP_000901741.1 or WP_002082732.1 or IC1_RS11565 or WP_000645238.1 or IC1_RS02850 or WP_001158664.1 or WP_000642190.1.
- D-tagatofuranose 6-phosphate(2-) + CTP <=> D-tagatofuranose 1,6-bisphosphate(4-) + CDP + H+ in the cytosol. CTP:D-Tagatose 6-Phosphate 1-Phosphotransferase, encoded by WP_000160233.1 or IC1_RS32940 or IC1_RS32495 or WP_000148217.1 or IC1_RS32945.
- D-tagatofuranose 6-phosphate(2-) + ITP(3-) <=> D-tagatofuranose 1,6-bisphosphate(4-) + H+ + IDP(3-) in the cytosol. ITP:D-Tagatose 6-Phosphate 1-Phosphotransferase, encoded by IC1_RS32945 or WP_000148217.1 or IC1_RS32495 or IC1_RS32940 or WP_000160233.1.
- Methylmalonate + Hydrogen peroxide + H+ <=> 2-methyl-3-oxopropanoate + H2O + O2 in the cytosol. (S)-Methylmalonate Semialdehyde:Oxygen Oxidoreductase Valine, Leucine And Isoleucine Degradation (EC 1.2.3.1), encoded by WP_000085130.1.

Subsystem: Miscellaneous